stearate biosynthesis I (animals and fungi) in an organism or community that the file does not name
Subsystem of Soybean_GSMM (LucianaMartins26/DielModels), a genome-scale metabolic model of an organism or community that the file does not name. It holds 3 reactions and 7 genes.
The model file names no subsystems; reactions are grouped by the subsystem or pathway that their identifiers have in BiGG, VMH, KEGG or MetaCyc, so a group may be only a fragment of its pathway.

reaction | equation | compartment | EC | gene rule | PMID
3-hydroxystearoyl-dehydratase | (3R)-3-hydroxy-stearoyl-CoA => trans-octadec-2-enoyl-CoA + H2O | cytosol | - | - | -
Stearoyl-CoA hydrolase | stearoyl-CoA + H2O => CoA + H+ + stearate | cytosol | - | GN7V-57436 or GN7V-50073 or GN7V-43006 or GN7V-57552 or GN7V-52860 or GN7V-41437 or GN7V-64961 | -
trans-2,3-stearoyl-CoA-reductase (NADPH, B-specific) | NADP+ + stearoyl-CoA => trans-octadec-2-enoyl-CoA + NADPH + H+ | cytosol | - | - | -